Pyruvate metabolism in Lacticaseibacillus rhamnosus
Subsystem of Lactobacillus rhamnosus strain ASCC 290 (Tjmoutinho/Lactobacillus), a genome-scale metabolic model of Lacticaseibacillus rhamnosus. It holds 10 reactions and 19 genes.
The model file names no subsystems; reactions are grouped by the subsystem or pathway that their identifiers have in BiGG, VMH, KEGG or MetaCyc, so a group may be only a fragment of its pathway.

- 2 Cytochrome c3+ + D-Lactate <-> Pyruvate + 2 H+ + 2 Cytochrome c2+ in the cytosol. (R)-Lactate:ferricytochrome-c 2-oxidoreductase (EC 1.1.2.4), encoded by 47715_._129_._peg_._1920 or 47715_._129_._peg_._2841.
- O2 + Phosphate + Pyruvate + H+ -> CO2 + H2O2 + Acetylphosphate in the cytosol. Pyruvate:oxygen 2-oxidoreductase (phosphorylating) (EC 1.2.3.3), encoded by 47715_._129_._peg_._1572 or 47715_._129_._peg_._1904.
- NAD + D-Lactate <-> NADH + Pyruvate + H+ in the cytosol. (R)-Lactate:NAD+ oxidoreductase (EC 1.1.1.28), encoded by (47715_._129_._peg_._1920 or 47715_._129_._peg_._2841) or (47715_._129_._peg_._1920 or 47715_._129_._peg_._2841).
- 2 Cytochrome c3+ + L-Lactate <-> Pyruvate + 2 H+ + 2 Cytochrome c2+ in the cytosol. (S)-Lactate:ferricytochrome-c 2-oxidoreductase (EC 1.1.2.3), encoded by 47715_._129_._peg_._1086 or 47715_._129_._peg_._2276 or 47715_._129_._peg_._2345 or 47715_._129_._peg_._404.
- ATP + Phosphate + Pyruvate <-> PPi + AMP + Phosphoenolpyruvate + 2 H+ in the cytosol. ATP:pyruvate,phosphate phosphotransferase (EC 2.7.9.1), encoded by 47715_._129_._peg_._2094.
- Acetyl-CoA + Formate <-> CoA + Pyruvate in the cytosol. Acetyl-CoA:formate C-acetyltransferase (EC 2.3.1.54), encoded by 47715_._129_._peg_._1186 or 47715_._129_._peg_._1187.
- Oxaloacetate + H+ -> CO2 + Pyruvate in the cytosol. oxaloacetate carboxy-lyase (pyruvate-forming) (EC 1.1.1.38, 1.1.1.40, 4.1.1.112), encoded by 47715_._129_._peg_._1645 or 47715_._129_._peg_._1653 or 47715_._129_._peg_._1652 or 47715_._129_._peg_._1266.
- NAD + L-Malate -> NADH + CO2 + Pyruvate in the cytosol. (S)-malate:NAD+ oxidoreductase (decarboxylating) (EC 1.1.1.38, 1.1.1.39), encoded by 47715_._129_._peg_._519.
- NADP + L-Malate -> NADPH + CO2 + Pyruvate in the cytosol. (S)-Malate:NADP+ oxidoreductase(oxaloacetate-decarboxylating) (EC 1.1.1.40), encoded by 47715_._129_._peg_._2621.
- L-Lactate <-> Formate + Acetaldehyde in the cytosol. (S)-lactate acetaldehyde-lyase (formate-forming) (EC 4.1.2.36), encoded by 47715_._129_._peg_._113 or 47715_._129_._peg_._2691.